Path2Models BMID000000141422: Fluorobenzoate degradation
Organism: Acidovorax ebreus (strain TPSY)
5 reactions and 4 genes.
The model assigns no subsystems; reactions are grouped by the KEGG pathway of their KEGG reaction, so a group may be only a fragment of its pathway. Arrows are two-way because the pipeline did not curate directions.

1. 5-fluoromuconolactone lactonohydrolase (MNXR60664_i), EC 3.1.1.45
   H2O + 5-Fluoromuconolactone ⇌ 2 H(+) + maleylacetate + fluoride  (intracellular)
   Genes: Dtpsy_0255 or Dtpsy_2668

2. 4-fluoromuconolactone lactonohydrolase (MNXR60665_i), EC 3.1.1.45
   H2O + 4-Fluoromuconolactone ⇌ 2 H(+) + maleylacetate + fluoride  (intracellular)
   Genes: Dtpsy_0255 or Dtpsy_2668

3. 3-fluorocatechol:oxygen 1,2-oxidoreductase (MNXR17853_i), EC 1.13.11.1
   2 H(+) + 2-fluoromuconate ⇌ dioxygen + 3-fluorocatechol  (intracellular)
   Genes: Dtpsy_0160

4. 4-fluorocatechol:oxygen 1,2-oxidoreductase (MNXR44384_i), EC 1.13.11.1
   2 H(+) + 3-Fluoro-cis,cis-muconate ⇌ dioxygen + 4-Fluorocatechol  (intracellular)
   Genes: Dtpsy_0160

5. 4-fluoromuconolactone lyase (decyclizing) (MNXR44385_i), EC 5.5.1.1
   H(+) + 3-Fluoro-cis,cis-muconate ⇌ 4-Fluoromuconolactone  (intracellular)
   Genes: Dtpsy_0158

Genes: Dtpsy_0255, Dtpsy_2668, Dtpsy_0160, Dtpsy_0158